Pathway: Fatty acid degradation - Streptomyces noursei NK660
KEGG pathway salu00071
Organism: Streptomyces noursei NK660 (Prokaryotes > Bacteria > Actinomycetota > Streptomyces)
Genes are placed on KEGG's reference pathway by orthology. The organism may not use every step.
Class: Metabolism > Lipid metabolism

beta-Oxidation (module M00087, complete in this genome)
(1) Palmitoyl-CoA => trans-Hexadec-2-enoyl-CoA. Palmitoyl-CoA + FAD <=> trans-Hexadec-2-enoyl-CoA + FADH2 (R01279, EC 1.3.3.6, 1.3.8.7, 1.3.8.8). Catalysed by acyl-CoA oxidase: DC74_617; acyl-CoA dehydrogenase: DC74_2173, DC74_7879, DC74_5985, DC74_7476, DC74_7674; long-chain-acyl-CoA dehydrogenase: DC74_6740, DC74_3251.
(2) trans-Hexadec-2-enoyl-CoA <=> (S)-3-Hydroxyhexadecanoyl-CoA. (S)-3-Hydroxyhexadecanoyl-CoA <=> trans-Hexadec-2-enoyl-CoA + H2O (R04738, EC 4.2.1.17). Catalysed by enoyl-CoA hydratase: DC74_5990, DC74_7676, DC74_5577; 3-hydroxyacyl-CoA dehydrogenase / enoyl-CoA hydratase / 3-hydroxybutyryl-CoA epimerase: DC74_6742.
(3) (S)-3-Hydroxyhexadecanoyl-CoA <=> 3-Oxopalmitoyl-CoA. (S)-3-Hydroxyhexadecanoyl-CoA + NAD+ <=> 3-Oxopalmitoyl-CoA + NADH + H+ (R04737, EC 1.1.1.35). Catalysed by 3-hydroxyacyl-CoA dehydrogenase / enoyl-CoA hydratase / 3-hydroxybutyryl-CoA epimerase: DC74_6742.
(4) 3-Oxopalmitoyl-CoA <=> Tetradecanoyl-CoA + Acetyl-CoA. Tetradecanoyl-CoA + Acetyl-CoA <=> CoA + 3-Oxopalmitoyl-CoA (R03991, EC 2.3.1.16). Catalysed by acetyl-CoA acyltransferase: DC74_6063, DC74_2789.
(5) Tetradecanoyl-CoA => trans-Tetradec-2-enoyl-CoA. Tetradecanoyl-CoA + FAD <=> trans-Tetradec-2-enoyl-CoA + FADH2 (R03990, EC 1.3.3.6, 1.3.8.7, 1.3.8.8). Catalysed by acyl-CoA oxidase: DC74_617; acyl-CoA dehydrogenase: DC74_2173, DC74_7879, DC74_5985, DC74_7476, DC74_7674; long-chain-acyl-CoA dehydrogenase: DC74_6740, DC74_3251.
(6) trans-Tetradec-2-enoyl-CoA <=> (S)-3-Hydroxytetradecanoyl-CoA. (S)-3-Hydroxytetradecanoyl-CoA <=> trans-Tetradec-2-enoyl-CoA + H2O (R04740, EC 4.2.1.17). Catalysed by enoyl-CoA hydratase: DC74_5990, DC74_7676, DC74_5577; 3-hydroxyacyl-CoA dehydrogenase / enoyl-CoA hydratase / 3-hydroxybutyryl-CoA epimerase: DC74_6742.
(7) (S)-3-Hydroxytetradecanoyl-CoA <=> 3-Oxotetradecanoyl-CoA. (S)-3-Hydroxytetradecanoyl-CoA + NAD+ <=> 3-Oxotetradecanoyl-CoA + NADH (R04739, EC 1.1.1.35). Catalysed by 3-hydroxyacyl-CoA dehydrogenase / enoyl-CoA hydratase / 3-hydroxybutyryl-CoA epimerase: DC74_6742.
(8) 3-Oxotetradecanoyl-CoA <=> Lauroyl-CoA + Acetyl-CoA. Lauroyl-CoA + Acetyl-CoA <=> CoA + 3-Oxotetradecanoyl-CoA (R03858, EC 2.3.1.16). Catalysed by acetyl-CoA acyltransferase: DC74_6063, DC74_2789.
(9) Lauroyl-CoA => 2-trans-Dodecenoyl-CoA. Lauroyl-CoA + FAD <=> 2-trans-Dodecenoyl-CoA + FADH2 (R03857, EC 1.3.3.6, 1.3.8.7, 1.3.8.8). Catalysed by acyl-CoA oxidase: DC74_617; acyl-CoA dehydrogenase: DC74_2173, DC74_7879, DC74_5985, DC74_7476, DC74_7674; long-chain-acyl-CoA dehydrogenase: DC74_6740, DC74_3251.
(10) 2-trans-Dodecenoyl-CoA <=> (S)-3-Hydroxydodecanoyl-CoA. (S)-3-Hydroxydodecanoyl-CoA <=> 2-trans-Dodecenoyl-CoA + H2O (R04170, EC 4.2.1.17). Catalysed by enoyl-CoA hydratase: DC74_5990, DC74_7676, DC74_5577; 3-hydroxyacyl-CoA dehydrogenase / enoyl-CoA hydratase / 3-hydroxybutyryl-CoA epimerase: DC74_6742.
(11) (S)-3-Hydroxydodecanoyl-CoA <=> 3-Oxododecanoyl-CoA. (S)-3-Hydroxydodecanoyl-CoA + NAD+ <=> 3-Oxododecanoyl-CoA + NADH + H+ (R04741, EC 1.1.1.35). Catalysed by 3-hydroxyacyl-CoA dehydrogenase / enoyl-CoA hydratase / 3-hydroxybutyryl-CoA epimerase: DC74_6742.
(12) 3-Oxododecanoyl-CoA <=> Decanoyl-CoA + Acetyl-CoA. Decanoyl-CoA + Acetyl-CoA <=> CoA + 3-Oxododecanoyl-CoA (R04742, EC 2.3.1.16). Catalysed by acetyl-CoA acyltransferase: DC74_6063, DC74_2789.
(13) Decanoyl-CoA => trans-Dec-2-enoyl-CoA. Decanoyl-CoA + FAD <=> trans-Dec-2-enoyl-CoA + FADH2 (R04754, EC 1.3.3.6, 1.3.8.7, 1.3.8.8). Catalysed by acyl-CoA oxidase: DC74_617; acyl-CoA dehydrogenase: DC74_2173, DC74_7879, DC74_5985, DC74_7476, DC74_7674; long-chain-acyl-CoA dehydrogenase: DC74_6740, DC74_3251.
(14) trans-Dec-2-enoyl-CoA <=> (S)-Hydroxydecanoyl-CoA. (S)-Hydroxydecanoyl-CoA <=> trans-Dec-2-enoyl-CoA + H2O (R04744, EC 4.2.1.17). Catalysed by enoyl-CoA hydratase: DC74_5990, DC74_7676, DC74_5577; 3-hydroxyacyl-CoA dehydrogenase / enoyl-CoA hydratase / 3-hydroxybutyryl-CoA epimerase: DC74_6742.
(15) (S)-Hydroxydecanoyl-CoA <=> 3-Oxodecanoyl-CoA. Reaction R04743. No gene is listed for this step.
(16) 3-Oxodecanoyl-CoA <=> Octanoyl-CoA + Acetyl-CoA. Octanoyl-CoA + Acetyl-CoA <=> CoA + 3-Oxodecanoyl-CoA (R03778, EC 2.3.1.16). Catalysed by acetyl-CoA acyltransferase: DC74_6063, DC74_2789.
(17) Octanoyl-CoA => trans-Oct-2-enoyl-CoA. Octanoyl-CoA + FAD <=> trans-Oct-2-enoyl-CoA + FADH2 (R03777, EC 1.3.3.6, 1.3.8.7, 1.3.8.8). Catalysed by acyl-CoA oxidase: DC74_617; acyl-CoA dehydrogenase: DC74_2173, DC74_7879, DC74_5985, DC74_7476, DC74_7674; long-chain-acyl-CoA dehydrogenase: DC74_6740, DC74_3251.
(18) trans-Oct-2-enoyl-CoA <=> (S)-3-Hydroxyoctanoyl-CoA. (S)-3-Hydroxyoctanoyl-CoA <=> trans-Oct-2-enoyl-CoA + H2O (R04746, EC 4.2.1.17). Catalysed by enoyl-CoA hydratase: DC74_5990, DC74_7676, DC74_5577; 3-hydroxyacyl-CoA dehydrogenase / enoyl-CoA hydratase / 3-hydroxybutyryl-CoA epimerase: DC74_6742.
(19) (S)-3-Hydroxyoctanoyl-CoA <=> 3-Oxooctanoyl-CoA. (S)-3-Hydroxyoctanoyl-CoA + NAD+ <=> 3-Oxooctanoyl-CoA + NADH + H+ (R04745, EC 1.1.1.35). Catalysed by 3-hydroxyacyl-CoA dehydrogenase / enoyl-CoA hydratase / 3-hydroxybutyryl-CoA epimerase: DC74_6742.
(20) 3-Oxooctanoyl-CoA <=> Hexanoyl-CoA + Acetyl-CoA. Hexanoyl-CoA + Acetyl-CoA <=> CoA + 3-Oxooctanoyl-CoA (R04747, EC 2.3.1.16). Catalysed by acetyl-CoA acyltransferase: DC74_6063, DC74_2789.
(21) Hexanoyl-CoA => trans-Hex-2-enoyl-CoA. Hexanoyl-CoA + FAD <=> trans-Hex-2-enoyl-CoA + FADH2 (R04751, EC 1.3.3.6, 1.3.8.7, 1.3.8.8). Catalysed by acyl-CoA oxidase: DC74_617; acyl-CoA dehydrogenase: DC74_2173, DC74_7879, DC74_5985, DC74_7476, DC74_7674; long-chain-acyl-CoA dehydrogenase: DC74_6740, DC74_3251.
(22) trans-Hex-2-enoyl-CoA <=> (S)-Hydroxyhexanoyl-CoA. (S)-Hydroxyhexanoyl-CoA <=> trans-Hex-2-enoyl-CoA + H2O (R04749, EC 4.2.1.17). Catalysed by enoyl-CoA hydratase: DC74_5990, DC74_7676, DC74_5577; 3-hydroxyacyl-CoA dehydrogenase / enoyl-CoA hydratase / 3-hydroxybutyryl-CoA epimerase: DC74_6742.
(23) (S)-Hydroxyhexanoyl-CoA <=> 3-Oxohexanoyl-CoA. (S)-Hydroxyhexanoyl-CoA + NAD+ <=> 3-Oxohexanoyl-CoA + NADH + H+ (R04748, EC 1.1.1.35). Catalysed by 3-hydroxyacyl-CoA dehydrogenase / enoyl-CoA hydratase / 3-hydroxybutyryl-CoA epimerase: DC74_6742.
(24) 3-Oxohexanoyl-CoA <=> Butanoyl-CoA + Acetyl-CoA. Acetyl-CoA + Butanoyl-CoA <=> CoA + 3-Oxohexanoyl-CoA (R01177, EC 2.3.1.16, 2.3.1.9). Catalysed by acetyl-CoA C-acetyltransferase: DC74_6741, DC74_2809, DC74_1722, DC74_5533, DC74_7430, DC74_3526; acetyl-CoA acyltransferase: DC74_6063, DC74_2789.
(25) Butanoyl-CoA => Crotonoyl-CoA. Butanoyl-CoA + FAD <=> FADH2 + Crotonoyl-CoA (R01175, EC 1.3.3.6, 1.3.8.7). Catalysed by acyl-CoA oxidase: DC74_617; acyl-CoA dehydrogenase: DC74_2173, DC74_7879, DC74_5985, DC74_7476, DC74_7674.
(26) Crotonoyl-CoA <=> (S)-3-Hydroxybutanoyl-CoA. (S)-3-Hydroxybutanoyl-CoA <=> Crotonoyl-CoA + H2O (R03026, EC 4.2.1.17). Catalysed by enoyl-CoA hydratase: DC74_5990, DC74_7676, DC74_5577; 3-hydroxyacyl-CoA dehydrogenase / enoyl-CoA hydratase / 3-hydroxybutyryl-CoA epimerase: DC74_6742.
(27) (S)-3-Hydroxybutanoyl-CoA <=> Acetoacetyl-CoA. (S)-3-Hydroxybutanoyl-CoA + NAD+ <=> Acetoacetyl-CoA + NADH + H+ (R01975, EC 1.1.1.35). Catalysed by 3-hydroxyacyl-CoA dehydrogenase / enoyl-CoA hydratase / 3-hydroxybutyryl-CoA epimerase: DC74_6742.
(28) Acetoacetyl-CoA <=> Acetyl-CoA. 2 Acetyl-CoA <=> CoA + Acetoacetyl-CoA (R00238, EC 2.3.1.16, 2.3.1.9). Catalysed by acetyl-CoA C-acetyltransferase: DC74_6741, DC74_2809, DC74_1722, DC74_5533, DC74_7430, DC74_3526; acetyl-CoA acyltransferase: DC74_6063, DC74_2789.

Further reactions
* Hexadecanoic acid <=> Palmitoyl-CoA. ATP + Hexadecanoic acid + CoA <=> AMP + Palmitoyl-CoA + Diphosphate (R01280, EC 6.2.1.3). Catalysed by long-chain-fatty-acid---CoA ligase: DC74_1733, DC74_2175, DC74_3913, DC74_2616, DC74_6847, DC74_3089, DC74_6536.
* (S)-3-Hydroxybutanoyl-CoA <=> (R)-3-Hydroxybutanoyl-CoA (R03276, EC 5.1.2.3). Catalysed by 3-hydroxyacyl-CoA dehydrogenase / enoyl-CoA hydratase / 3-hydroxybutyryl-CoA epimerase: DC74_6742.
* Glutaryl-CoA => Crotonoyl-CoA. Glutaryl-CoA + FAD <=> FADH2 + Crotonoyl-CoA + CO2 (R02487, EC 1.3.8.6). Catalysed by glutaryl-CoA dehydrogenase: DC74_2240.
* Primary alcohol <=> Aldehyde. Primary alcohol + NAD+ <=> Aldehyde + NADH + H+ (R00623, EC 1.1.1.1). Catalysed by S-(hydroxymethyl)glutathione dehydrogenase / alcohol dehydrogenase: DC74_2784, DC74_2193; alcohol dehydrogenase, propanol-preferring: DC74_409, DC74_7485.
* Aldehyde <=> Fatty acid. Aldehyde + NAD+ + H2O <=> Fatty acid + NADH + H+ (R00631, EC 1.2.1.3). Catalysed by aldehyde dehydrogenase (NAD+): DC74_5090, DC74_4549, DC74_2194, DC74_2802.
* Fatty acid => alpha-Hydroxy fatty acid. [Reduced NADPH---hemoprotein reductase] + Fatty acid + Oxygen <=> alpha-Hydroxy fatty acid + [Oxidized NADPH---hemoprotein reductase] + H2O (R04121, EC 1.14.14.1). Catalysed by cytochrome P450 / NADPH-cytochrome P450 reductase: DC74_6871.
* Oxidized rubredoxin => Reduced rubredoxin. 2 Reduced rubredoxin + NAD+ + H+ <=> 2 Oxidized rubredoxin + NADH (R02000, EC 1.18.1.3). Catalysed by 3-phenylpropionate/trans-cinnamate dioxygenase ferredoxin reductase component: DC74_8061, DC74_2995, DC74_2589, DC74_992, DC74_4640, DC74_7662.

Modules complete in this genome
* beta-Oxidation, acyl-CoA synthesis (M00086)
* beta-Oxidation (M00087)
